A KEGG organism pathway
Organism: Yersinia pestis D182038 (Prokaryotes > Bacteria > Enterobacteria > Yersinia)
Projected from a reference pathway through KEGG orthologs, so not all of it need apply to this organism.

Reactions:
* 3-Chloro-2-methyldienelactone => 3-Chloro-2-methylmaleylacetate. 3-Chloro-2-methyldienelactone + H2O <=> 3-Chloro-2-methylmaleylacetate (R09220, EC 3.1.1.45). Catalysed by carboxymethylenebutenolidase: YPD8_3336.
* 2-Chloro-5-methyl-cis-dienelactone => 2-Chloro-5-methylmaleylacetate. 2-Chloro-5-methyl-cis-dienelactone + H2O <=> 2-Chloro-5-methylmaleylacetate (R09222, EC 3.1.1.45). Catalysed by carboxymethylenebutenolidase: YPD8_3336.

This pathway is Toluene degradation - Yersinia pestis D182038.
KEGG pathway ypx00623
Class: Metabolism > Xenobiotics biodegradation and metabolism
